One subsystem of Model Exported from COBRA Toolbox (emilpaulitz/PCM), a genome-scale metabolic model of an organism or community that the file does not name: 10 reactions and 3 genes.

1. monogalactosyldiacylglycerol synthase, EC 2.4.1.46
   UDP-alpha-D-galactose [chloroplast] + [GL0201] DG(18:2(9Z,12Z)/18:2(9Z,12Z)) [chloroplastMembrane] → Uridine diphosphate [chloroplast] + H+, proton [chloroplast] + [GL0501] MGDG(18:2(9Z,12Z)/18:2(9Z,12Z)) [chloroplastMembrane]
   Evidence: PMID 11553816

2. omega-6 fatty acid desaturase, chloroplastic, EC 1.14.19.23
   O2, oxygen [chloroplast] + 2 H+, proton [chloroplast] + 2 Reduced ferredoxin [chloroplast] + [GL0501] MGDG(18:1(9Z)/18:2(9Z,12Z)) [chloroplastMembrane] → 2 H2O, water [chloroplast] + 2 Oxidized ferredoxin [chloroplast] + [GL0501] MGDG(18:2(9Z,12Z)/18:2(9Z,12Z)) [chloroplastMembrane]
   Genes: ATws_4_4G38240

3. digalactosyldiacylglycerol synthase, EC 2.4.1.241
   UDP-alpha-D-galactose [chloroplast] + [GL0501] MGDG(18:2(9Z,12Z)/18:2(9Z,12Z)) [chloroplastMembrane] → Uridine diphosphate [chloroplast] + H+, proton [chloroplast] + [GL0501] DGDG(18:2(9Z,12Z)/18:2(9Z,12Z)) [chloroplastMembrane]

4. sn-2 acyl-lipid omega-3 desaturase, chloroplastic, EC 1.14.19.35
   O2, oxygen [chloroplast] + 2 H+, proton [chloroplast] + 2 Reduced ferredoxin [chloroplast] + [GL0501] MGDG(16:0/18:2(9Z,12Z)), eukaryotic [chloroplastMembrane] → 2 H2O, water [chloroplast] + 2 Oxidized ferredoxin [chloroplast] + [GL0501] MGDG(16:0/18:3(9Z,12Z,15Z)), eukaryotic [chloroplastMembrane]
   Genes: ATws_4_3G20040 or ATws_4_5G14330
   Evidence: PMID 15545277

5. sn-2 acyl-lipid omega-3 desaturase, chloroplastic, EC 1.14.19.35
   O2, oxygen [chloroplast] + 2 H+, proton [chloroplast] + 2 Reduced ferredoxin [chloroplast] + [GL0501] MGDG(18:2(9Z,12Z)/18:2(9Z,12Z)) [chloroplastMembrane] → 2 H2O, water [chloroplast] + 2 Oxidized ferredoxin [chloroplast] + [GL0501] MGDG(18:2(9Z,12Z)_18:3(9Z,12Z,15Z)) [chloroplastMembrane]
   Genes: ATws_4_3G20040 or ATws_4_5G14330
   Evidence: PMID 15545277

6. sn-2 acyl-lipid omega-3 desaturase, chloroplastic, EC 1.14.19.35
   O2, oxygen [chloroplast] + 2 H+, proton [chloroplast] + 2 Reduced ferredoxin [chloroplast] + [GL0501] MGDG(18:2(9Z,12Z)_18:3(9Z,12Z,15Z)) [chloroplastMembrane] → 2 H2O, water [chloroplast] + 2 Oxidized ferredoxin [chloroplast] + [GL0501] MGDG(18:3(9Z,12Z,15Z)/18:3(9Z,12Z,15Z)) [chloroplastMembrane]
   Genes: ATws_4_3G20040 or ATws_4_5G14330
   Evidence: PMID 15545277

7. omega-6 fatty acid desaturase, chloroplastic, EC 1.14.19.23
   O2, oxygen [chloroplast] + 2 H+, proton [chloroplast] + 2 Reduced ferredoxin [chloroplast] + [GL0501] DGDG(18:1(9Z)_18:2(9Z,12Z)) [chloroplastMembrane] → 2 H2O, water [chloroplast] + 2 Oxidized ferredoxin [chloroplast] + [GL0501] DGDG(18:2(9Z,12Z)/18:2(9Z,12Z)) [chloroplastMembrane]
   Genes: ATws_4_4G38240

8. sn-2 acyl-lipid omega-3 desaturase, chloroplastic, EC 1.14.19.35
   O2, oxygen [chloroplast] + 2 H+, proton [chloroplast] + 2 Reduced ferredoxin [chloroplast] + [GL0501] DGDG(18:2(9Z,12Z)/18:2(9Z,12Z)) [chloroplastMembrane] → 2 H2O, water [chloroplast] + 2 Oxidized ferredoxin [chloroplast] + [GL0501] DGDG(18:2(9Z,12Z)_18:3(9Z,12Z,15Z)) [chloroplastMembrane]
   Genes: ATws_4_3G20040 or ATws_4_5G14330
   Evidence: PMID 15545277

9. sn-2 acyl-lipid omega-3 desaturase, chloroplastic, EC 1.14.19.35
   O2, oxygen [chloroplast] + 2 H+, proton [chloroplast] + 2 Reduced ferredoxin [chloroplast] + [GL0501] DGDG(18:2(9Z,12Z)_18:3(9Z,12Z,15Z)) [chloroplastMembrane] → 2 H2O, water [chloroplast] + 2 Oxidized ferredoxin [chloroplast] + [GL0501] DGDG(18:3(9Z,12Z,15Z)/18:3(9Z,12Z,15Z)) [chloroplastMembrane]
   Genes: ATws_4_3G20040 or ATws_4_5G14330
   Evidence: PMID 15545277

10. sn-2 acyl-lipid omega-3 desaturase, chloroplastic, EC 1.14.19.35
   O2, oxygen [chloroplast] + 2 H+, proton [chloroplast] + 2 Reduced ferredoxin [chloroplast] + [GL0501] DGDG(16:0/18:2(9Z,12Z)), eukaryotic [chloroplastMembrane] → 2 H2O, water [chloroplast] + 2 Oxidized ferredoxin [chloroplast] + [GL0501] DGDG(16:0/18:3(9Z,12Z,15Z)), eukaryotic [chloroplastMembrane]
   Genes: ATws_4_3G20040 or ATws_4_5G14330
   Evidence: PMID 15545277

Genes: ATws_4_4G38240, ATws_4_3G20040, ATws_4_5G14330

Subsystem: galactolipid synthesis, eukaryotic pathway